Cardiolipin Biosynthesis CL(a-15:0/a-15:0/17:0/a-17:0) (SMP0361151)

Organism: Homo sapiens
Category: Metabolite Pathway / Metabolic

Reactions among these elements
1. Dihydroxyacetone phosphate + NADH => Glycerol 3-phosphate + NAD; catalysed by Glycerol-3-phosphate dehydrogenase [NAD(+)], cytoplasmic (GPD1)

Proteins
Glycerol-3-phosphate dehydrogenase [NAD(+)], cytoplasmic (GPD1, P21695); 1-Acyl-sn-glycerol-3-phosphate acyltransferase epsilon (AGPAT5, Q9NUQ2); Phosphatidate cytidylyltransferase 2 (CDS2, O95674); CDP-diacylglycerol--glycerol-3-phosphate 3-phosphatidyltransferase, mitochondrial (PGS1, Q32NB8); Phosphatidylglycerophosphatase and protein-tyrosine phosphatase 1 (PTPMT1, Q8WUK0); Cardiolipin synthase (CRLS1, Q9UJA2); Glycerol-3-phosphate acyltransferase

Genes in the diagram
GPAM

Metabolites
Anteisopentadecanoyl-CoA; CDP-DG(a-15:0/a-15:0); Coenzyme A; Cytidine monophosphate; Cytidine triphosphate; Dihydroxyacetone phosphate; Glycerol 3-phosphate; Hydrogen Ion; NAD; NADH; PG(16:0/16:0); Phosphate; Pyrophosphate; Water

Summary
Cardiolipin (CL) is an important component of the inner mitochondrial membrane where it constitutes about 20% of the total lipid composition. It is essential for the optimal function of numerous enzymes that are involved in mitochondrial energy metabolism (Wikipedia). Cardiolipin biosynthesis occurs mainly in the mitochondria, but there also exists an alternative synthesis route for CDP-diacylglycerol that takes place in the endoplasmic reticulum. This second route may supplement this pathway. All membrane-localized enzymes are coloured dark green in the image. First, dihydroxyacetone phosphate (or glycerone phosphate) from glycolysis is used by the cytosolic enzyme glycerol-3-phosphate dehydrogenase [NAD(+)] to synthesize sn-glycerol 3-phosphate. Second, the mitochondrial outer membrane enzyme glycerol-3-phosphate acyltransferase esterifies an acyl-group to the sn-1 position of sn-glycerol 3-phosphate to form 1-acyl-sn-glycerol 3-phosphate (lysophosphatidic acid or LPA). Third, the enzyme 1-acyl-sn-glycerol-3-phosphate acyltransferase converts LPA into phosphatidic acid (PA or 1,2-diacyl-sn-glycerol 3-phosphate) by esterifying an acyl-group to the sn-2 position of the glycerol backbone. PA is then transferred to the inner mitochondrial membrane to continue cardiolipin synthesis. Fourth, magnesium-dependent phosphatidate cytidylyltransferase catalyzes the conversion of PA into CDP-diacylglycerol. Fifth, CDP-diacylglycerol--glycerol-3-phosphate 3-phosphatidyltransferase synthesizes phosphatidylglycerophosphate (PGP). Sixth, phosphatidylglycerophosphatase and protein-tyrosine phosphatase dephosphorylates PGP to form phosphatidylglycerol (PG). Last, cardiolipin synthase catalyzes the synthesis of cardiolipin by transferring a phosphatidyl group from a second CDP-diacylglycerol to PG. It requires a divalent metal cation cofactor.

References
PMID 16678169, PMID 21173190, PMID 22409430, PMID 16460752, PMID 24549054, PMID 7772607, PMID 14702039, PMID 17974005